One subsystem of LPlantarum (Anna-cell/mimeco), a genome-scale metabolic model of an organism or community that the file does not name: 40 reactions and 10 genes.

- H+ + NADH + (2E)-Dodecenoyl-[acp] -> NAD + Dodecanoyl-ACP in the cytosol. Dodecanoyl-[acyl-carrier protein]:malonyl-CoA C-acyltransferase(decarboxylating, oxoacyl- and enoyl-reducing) (EC 1.3.1.9), encoded by WP_003640707.1 or WP_003644338.1. KEGG R04724; MetaNetX MNXR109080.
- H+ + Dodecanoyl-ACP + Malonyl-acyl-carrierprotein- -> CO2 + 3-oxotetradecanoyl-acp + ACP in the cytosol. dodecanoyl-[acyl-carrier-protein]:malonyl-[acyl-carrier-protein] C-acyltransferase (decarboxylating) (EC 2.3.1.179, 2.3.1.41), encoded by WP_003640409.1 or WP_003640707.1 or WP_003644335.1 or WP_013355225.1. KEGG R04726; MetaNetX MNXR109082.
- H2O + Dodecanoyl-ACP -> H+ + ACP + ddca in the cytosol. Dodecanoyl-[acyl-carrier-protein] hydrolase (EC 3.1.2.21), encoded by WP_003642971.1 or WP_013355989.1 or WP_022638760.1 or WP_062689377.1. KEGG R04014; MetaNetX MNXR108591.
- (R)-3-Hydroxybutanoyl-[acyl-carrier protein] -> H2O + But-2-enoyl-[acyl-carrier protein] in the cytosol. (3R)-3-Hydroxybutanoyl-[acyl-carrier-protein] hydro-lyase (EC 4.2.1.59, 4.2.1.58, 4.2.1.60, 4.2.1.61), encoded by WP_003640408.1. KEGG R04428; MetaNetX MNXR94886.
- H+ + NADH + But-2-enoyl-[acyl-carrier protein] -> NAD + Butyryl-ACP in the cytosol. Butyryl-[acyl-carrier protein]:malonyl-CoA C-acyltransferase(decarboxylating, oxoacyl- and enoyl-reducing) (EC 1.3.1.9), encoded by WP_003640707.1 or WP_003644338.1. KEGG R04429; MetaNetX MNXR108883.
- H+ + Butyryl-ACP + Malonyl-acyl-carrierprotein- -> CO2 + 3-Oxohexanoyl-[acp] + ACP in the cytosol. butyryl-[acyl-carrier protein]:malonyl-[acyl-carrier-protein] C-acyltransferase (decarboxylating) (EC 2.3.1.179, 2.3.1.41), encoded by WP_003640409.1 or WP_003640707.1 or WP_003644335.1 or WP_013355225.1. KEGG R04952; MetaNetX MNXR109245.
- (R)-3-Hydroxyacyl-[acyl-carrier protein] <-> H2O + But-2-enoyl-[acyl-carrier protein] in the cytosol. 3-hydroxyacyl-[acyl-carrier-protein] dehydratase (n-C4:0) (EC 4.2.1.59, 4.2.1.58, 4.2.1.60, 4.2.1.61), encoded by WP_003640408.1.
- D-3-Hydroxyhexanoyl-[acp] <-> H2O + (2E)-Hexenoyl-[acp] in the cytosol. (3R)-3-Hydroxybutanoyl-[acyl-carrier-protein] hydro-lyase (EC 4.2.1.59, 4.2.1.58, 4.2.1.60, 4.2.1.61), encoded by WP_003640408.1 or WP_003640707.1. KEGG R04954; MetaNetX MNXR94887.
- H+ + NADH + (2E)-Hexenoyl-[acp] -> NAD + Hexanoyl-ACP in the cytosol. Hexanoyl-[acyl-carrier protein]:malonyl-CoA C-acyltransferase(decarboxylating, oxoacyl- and enoyl-reducing) (EC 1.3.1.9), encoded by WP_003640707.1 or WP_003644338.1. KEGG R04955; MetaNetX MNXR109246.
- H+ + Hexanoyl-ACP + Malonyl-acyl-carrierprotein- -> CO2 + 3-oxooctanoyl-acp + ACP in the cytosol. hexanoyl-[acyl-carrier protein]:malonyl-[acyl-carrier-protein] C-acyltransferase (decarboxylating) (EC 2.3.1.179, 2.3.1.41), encoded by WP_003640409.1 or WP_003640707.1 or WP_003644335.1 or WP_013355225.1. KEGG R04957; MetaNetX MNXR109248.
- R-3-hydroxypalmitoyl-acyl-carrierprotein- <-> H2O + (2E)-Hexadecenoyl-[acp] in the cytosol. (3R)-3-Hydroxypalmitoyl-[acyl-carrier-protein] hydro-lyase (EC 4.2.1.59, 4.2.1.58, 4.2.1.60, 4.2.1.61), encoded by WP_003640408.1 or WP_003640707.1. KEGG R04544; MetaNetX MNXR94881.
- H+ + NADH + (2E)-Hexadecenoyl-[acp] -> NAD + hexadecanoyl-acp in the cytosol. Hexadecanoyl-[acyl-carrier protein]:malonyl-CoA C-acyltransferase(decarboxylating, oxoacyl- and enoyl-reducing) (EC 1.3.1.9), encoded by WP_003640707.1 or WP_003644338.1. KEGG R04969; MetaNetX MNXR109258.
- H+ + NADH + (2E)-Hexadecenoyl-[acp] -> NAD + Palmitoyl-ACP in the cytosol. trans hexadecenoyl-[acp] reductase (EC 1.3.1.9), encoded by WP_003644338.1.
- (R)-3-Hydroxydecanoyl-[acyl-carrier protein] <-> H2O + (2E)-Decenoyl-[acp] in the cytosol. (3R)-3-Hydroxybutanoyl-[acyl-carrier-protein] hydro-lyase (EC 4.2.1.59, 4.2.1.58, 4.2.1.60, 4.2.1.61), encoded by WP_003640408.1 or WP_003640707.1. KEGG R04535; MetaNetX MNXR94876.
- H+ + NADH + (2E)-Decenoyl-[acp] -> NAD + Decanoyl-ACP in the cytosol. Decanoyl-[acyl-carrier protein]:malonyl-CoA C-acyltransferase(decarboxylating, oxoacyl- and enoyl-reducing) (EC 1.3.1.9), encoded by WP_003640707.1 or WP_003644338.1. KEGG R04961; MetaNetX MNXR109252.
- H+ + Decanoyl-ACP + Malonyl-acyl-carrierprotein- -> CO2 + 3-oxododecanoyl-acp + ACP in the cytosol. Decanoyl-[acyl-carrier protein]:malonyl-[acyl-carrier-protein] C-acyltransferase (decarboxylating) (EC 2.3.1.179, 2.3.1.41), encoded by WP_003640409.1 or WP_003640707.1 or WP_003644335.1 or WP_013355225.1. KEGG R04963; MetaNetX MNXR109254.
- H2O + Decanoyl-ACP -> H+ + ACP + Decanoate in the cytosol. fatty-acyl-ACP hydrolase (EC 3.1.2.14), no gene assigned. KEGG R08158; MetaNetX MNXR111735.
- (R)-3-Hydroxyoctanoyl-[acyl-carrier protein] -> H2O + (2E)-Octenoyl-[acp] in the cytosol. (3R)-3-Hydroxybutanoyl-[acyl-carrier-protein] hydro-lyase (EC 4.2.1.59, 4.2.1.58, 4.2.1.60, 4.2.1.61), encoded by WP_003640408.1 or WP_003640707.1. KEGG R04537; MetaNetX MNXR94888.
- H+ + NADH + (2E)-Octenoyl-[acp] -> NAD + Octanoyl-ACP in the cytosol. Octanoyl-[acyl-carrier protein]:malonyl-CoA C-acyltransferase(decarboxylating, oxoacyl- and enoyl-reducing) (EC 1.3.1.9), encoded by WP_003640707.1 or WP_003644338.1. KEGG R04958; MetaNetX MNXR109249.
- H+ + Octanoyl-ACP + Malonyl-acyl-carrierprotein- -> CO2 + 3-oxodecanoyl-acp + ACP in the cytosol. Octanoyl-[acyl-carrier protein]:malonyl-[acyl-carrier-protein] C-acyltransferase (decarboxylating) (EC 2.3.1.179, 2.3.1.41), encoded by WP_003640409.1 or WP_003640707.1 or WP_003644335.1 or WP_013355225.1. KEGG R04960; MetaNetX MNXR109251.
- H2O + Octanoyl-ACP -> H+ + ACP + octanoate in the cytosol. fatty-acyl-ACP hydrolase (EC 3.1.2.14), no gene assigned. KEGG R08157; MetaNetX MNXR111734.
- HMA <-> H2O + (2E)-Tetradecenoyl-[acp] in the cytosol. (3R)-3-Hydroxypalmitoyl-[acyl-carrier-protein] hydro-lyase (EC 4.2.1.59, 4.2.1.58, 4.2.1.60, 4.2.1.61), encoded by WP_003640408.1 or WP_003640707.1. KEGG R04568; MetaNetX MNXR94879.
- H+ + NADH + (2E)-Tetradecenoyl-[acp] -> NAD + Myristoyl-ACP in the cytosol. Tetradecanoyl-[acyl-carrier protein]:malonyl-CoA C-acyltransferase(decarboxylating, oxoacyl- and enoyl-reducing) (EC 1.3.1.9), encoded by WP_003640707.1 or WP_003644338.1. KEGG R04966; MetaNetX MNXR109255.
- H+ + Myristoyl-ACP + Malonyl-acyl-carrierprotein- -> CO2 + 3-oxohexadecanoyl-acp + ACP in the cytosol. Tetradecanoyl-[acyl-carrier protein]:malonyl-[acyl-carrier-protein] C-acyltransferase (decarboxylating) (EC 2.3.1.179, 2.3.1.41), encoded by WP_003640409.1 or WP_003640707.1 or WP_003644335.1 or WP_013355225.1. KEGG R04968; MetaNetX MNXR109257.
- H2O + Myristoyl-ACP -> H+ + ACP + Myristic acid in the cytosol. fatty-acyl-ACP hydrolase (EC 3.1.2.14), no gene assigned. KEGG R08159; MetaNetX MNXR111736.
- H+ + Malonyl-acyl-carrierprotein- + Acetyl-ACP -> CO2 + Acetoacetyl-ACP + ACP in the cytosol. Acyl-[acyl-carrier-protein]:malonyl-[acyl-carrier-protein] C-acyltransferase (decarboxylating) (EC 2.3.1.179, 2.3.1.41), encoded by WP_003640409.1 or WP_003640707.1 or WP_003644335.1 or WP_013355225.1. KEGG R04355; MetaNetX MNXR100912.
- H+ + NADH + trans-2,3-Dehydroacyl-[acyl-carrier protein] -> NAD + Acyl-[acyl-carrier protein] in the cytosol. acyl-[acyl-carrier-protein]:NAD+ oxidoreductase (EC 1.3.1.9), encoded by WP_003644338.1. KEGG R01403; MetaNetX MNXR106970.
- R-3-hydroxypalmitoyl-acyl-carrierprotein- <-> H2O + 2-Hexadecenoyl-[acyl-carrier protein] in the cytosol. (3R)-3-Hydroxypalmitoyl-[acyl-carrier protein] hydro-lyase (EC 4.2.1.59, 4.2.1.58, 4.2.1.60, 4.2.1.61), encoded by WP_003640408.1.
- H+ + NADH + (2E)-Octadecenoyl-[acp] -> NAD + Stearoyl-[acyl-carrier protein] in the cytosol. rxn07579 (EC 1.3.1.9), encoded by WP_003644338.1. KEGG R07765; MetaNetX MNXR111353.
- H2O + Stearoyl-[acyl-carrier protein] -> H+ + ACP + ocdca in the cytosol. RXN-9548 (EC 3.1.2.14), no gene assigned.
- (R)-3-hydroxy-cis-dodec-5-enoyl-[acyl-carrier protein] -> H2O + trans-3-cis-5-dodecenoyl-[acyl-carrier protein] in the cytosol. 3-hydroxyacyl-[acyl-carrier-protein] dehydratase (n-C12:1) (EC 4.2.1.59, 4.2.1.58, 4.2.1.60, 4.2.1.61), encoded by WP_003640408.1.
- H+ + NADH + trans-3-cis-5-dodecenoyl-[acyl-carrier protein] <-> NAD + cis-dodec-5-enoyl-[acyl-carrier protein] in the cytosol. enoyl-[acyl-carrier-protein] reductase (NADH) (n-C12:1) (EC 1.3.1.9), encoded by WP_003644338.1.
- (R)-3-hydroxy-cis-myristol-7-eoyl-[acyl-carrier protein] -> H2O + trans-3-cis-7-myristoleoyl-[acyl-carrier protein] in the cytosol. 3-hydroxyacyl-[acyl-carrier-protein] dehydratase (n-C14:1) (EC 4.2.1.59, 4.2.1.58, 4.2.1.60, 4.2.1.61), encoded by WP_003640408.1.
- H+ + NADH + trans-3-cis-7-myristoleoyl-[acyl-carrier protein] <-> NAD + Tetradecenoyl-ACP in the cytosol. enoyl-[acyl-carrier-protein] reductase (NADH) (n-C14:1) (EC 1.3.1.9), encoded by WP_003644338.1.
- (R)-3-hydroxy-cis-palm-9-eoyl-[acyl-carrier protein] -> H2O + trans-3-cis-9-palmitoleoyl-[acyl-carrier protein] in the cytosol. 3-hydroxyacyl-[acyl-carrier-protein] dehydratase (n-C16:1) (EC 4.2.1.59, 4.2.1.58, 4.2.1.60, 4.2.1.61), encoded by WP_003640408.1.
- H+ + NADH + trans-3-cis-9-palmitoleoyl-[acyl-carrier protein] <-> NAD + Hexadecenoyl-ACP in the cytosol. enoyl-[acyl-carrier-protein] reductase (NADH) (n-C16:1) (EC 1.3.1.9), encoded by WP_003644338.1.
- R-3-Hydroxyoctadecanoyl-acyl-carrierprotein- -> H2O + trans-octadec-2-enoyl-[acyl-carrier protein] in the cytosol. 3-hydroxyacyl-[acyl-carrier-protein] dehydratase (n-C18:0) (EC 4.2.1.59, 4.2.1.58, 4.2.1.60, 4.2.1.61), encoded by WP_003640408.1. KEGG R07764; MetaNetX MNXR94883.
- (R)-3-hydroxy-cis-vacc-11-enoyl-[acyl-carrier protein] -> H2O + trans-3-cis-11-vacceoyl-[acyl-carrier protein] in the cytosol. 3-hydroxyacyl-[acyl-carrier-protein] dehydratase (n-C18:1) (EC 4.2.1.59, 4.2.1.58, 4.2.1.60, 4.2.1.61), encoded by WP_003640408.1.
- H+ + NADH + trans-3-cis-11-vacceoyl-[acyl-carrier protein] <-> NAD + Octadecenoyl-ACP in the cytosol. enoyl-[acyl-carrier-protein] reductase (NADH) (n-C18:1) (EC 1.3.1.9), encoded by WP_003644338.1.
- H2O + Octadecanoyl-ACP -> H+ + ACP + ocdca in the cytosol. fatty-acyl-ACP hydrolase (EC 3.1.2.14), no gene assigned.

Genes: WP_003640707.1, WP_003644338.1, WP_003640408.1, WP_003640409.1, WP_003644335.1, WP_013355225.1, WP_003642971.1, WP_013355989.1, WP_022638760.1, WP_062689377.1

Subsystem: cis-vaccenate biosynthesis